D-sorbitol degradation I in an organism or community that the file does not name
Subsystem of GCA_025147325.1 (dienerlab/2026_strain_course), a genome-scale metabolic model of an organism or community that the file does not name. It holds 3 reactions and 1 gene.

1. ATP:D-fructose 6-phosphotransferase, EC 2.7.1.1, 2.7.1.2
   ATP + D-Fructose => H+ + ADP + D-fructose-6-phosphate  (cytosol)
   Genes: CP102262_1_1061

2. ATP:D-fructose 6-phosphotransferase, EC 2.7.1.1, 2.7.1.2
   ATP + D-Fructose => H+ + ADP + 6-O-phosphonato-beta-D-fructofuranose  (cytosol)
   Genes: CP102262_1_1061

3. ATP:D-fructose 6-phosphotransferase, EC 2.7.1.1, 2.7.1.2
   ATP + FRUCTOSE => H+ + ADP + 6-O-phosphonato-beta-D-fructofuranose  (cytosol)
   Genes: CP102262_1_1061